One subsystem of P_copri_DSM18205 (cumbof/muODE), a genome-scale metabolic model of an organism or community that the file does not name: 8 reactions and 3 genes.

- UDP-glucose + D-Galactose 1-phosphate <=> Glucose-1-phosphate + UDP-galactose in the cytosol. UDPglucose:alpha-D-galactose-1-phosphate uridylyltransferase (EC 2.7.7.12), encoded by NZ_GG662007_1_881.
- Glucose-1-phosphate <=> D-glucose-6-phosphate in the cytosol. alpha-D-Glucose 1-phosphate 1,6-phosphomutase (EC 5.4.2.2), encoded by NZ_GG662012_1_206.
- Glucose-1-phosphate <=> beta-D-Glucose 6-phosphate in the cytosol. alpha-D-glucose 1,6-phosphomutase (EC 5.4.2.2), encoded by NZ_GG662012_1_206.
- Ribose 1-phosphate <=> ribose-5-phosphate in the cytosol. D-Ribose 1,5-phosphomutase (EC 5.4.2.2), encoded by NZ_GG662012_1_206.
- D-Glucose <=> beta-D-Glucose in the cytosol. D-glucose 1-epimerase (EC 5.1.3.3), encoded by NZ_GG662013_1_264.
- alpha-D-Hexose 1-phosphate <=> alpha-D-Hexose 6-phosphate in the cytosol. alpha-D-Hexose 1-phosphate 1,6-phosphomutase (EC 5.4.2.2), encoded by NZ_GG662012_1_206.
- beta D-Galactose <=> Galactose in the cytosol. aldose-1-epimerase (EC 5.1.3.3), encoded by NZ_GG662013_1_264.
- Ribose 1-phosphate <=> alpha-D-Ribose 5-phosphate in the cytosol. D-Ribose 1,5-phosphomutase (EC 5.4.2.2), encoded by NZ_GG662012_1_206.

Subsystem: D-galactose degradation I (Leloir pathway)